Lipoic acid metabolism - Wolbachia endosymbiont of Liriomyza huidobrensis wLhui
KEGG pathway wenl00785
Organism: Wolbachia endosymbiont of Liriomyza huidobrensis wLhui (Prokaryotes > Bacteria > Alphaproteobacteria > Rickettsiales)
Derived from the reference map by orthology, which does not show that the pathway is active here.
Only part of this genome's gene assignments is listed here.
Class: Metabolism > Metabolism of cofactors and vitamins

Reactions
* Enzyme N6-(dihydrolipoyl)lysine <=> Enzyme N6-(lipoyl)lysine. Enzyme N6-(dihydrolipoyl)lysine + NAD+ <=> Enzyme N6-(lipoyl)lysine + NADH + H+ (R07618, EC 1.8.1.4). Catalysed by dihydrolipoyl dehydrogenase: lpdA (ACFDSB_00405), lpdA (ACFDSB_01840).
* Dihydrolipoylprotein <=> Lipoylprotein. Dihydrolipoylprotein + NAD+ <=> Lipoylprotein + NADH + H+ (R03815, EC 1.8.1.4). Catalysed by dihydrolipoyl dehydrogenase: lpdA.
